2702.461 (emmamglass/bacterialvaginosis_interactions): Citrate cycle (TCA cycle)
Organism: Gardnerella vaginalis
3 reactions and 4 genes.
The model file names no subsystems; reactions are grouped by the subsystem or pathway that their identifiers have in BiGG, VMH, KEGG or MetaCyc, so a group may be only a fragment of its pathway.
The model names genes by KEGG entries, such as gva:HMPREF0424_0867. These are probably homologs, not this organism's own genes.

- Q + Succinate ⇌ QH2 + Fumarate in the cytosol. Complex_II (EC 1.3.5.1), encoded by gva:HMPREF0424_0867 or gva:HMPREF0424_0636.
- L-Malate ⇌ H2O + Fumarate in the cytosol. Fumarate Hydratase (EC 4.2.1.2), encoded by ccv:CCV52592_0433.
- L-Malate + NAD ⇌ NADH + Oxaloacetate + H+ in the cytosol. Malate Dehydrogenase (Nad) (EC 1.1.1.299, 1.1.1.37), encoded by gva:HMPREF0424_0584.

Genes: gva:HMPREF0424_0867, gva:HMPREF0424_0636, gva:HMPREF0424_0584, ccv:CCV52592_0433